blankName (saracardoso/Metabolic_Models): Transport reactions (part 16 of 21)
Organism: Homo sapiens
4034 reactions and 586 genes.

3039. Transport of MetGlntyr, Extracellular (MAR10869)
   H+ [extracellular] + Methionyl-Glutaminyl-Tyrosine [extracellular] -> H+ [cytosol] + Methionyl-Glutaminyl-Tyrosine [cytosol]
   Genes: SLC15A1 or SLC15A2 Closed in the default model.

3040. Transport of MetGlyArg, Extracellular (MAR10870)
   H+ [extracellular] + Methionyl-Glycyl-Arginine [extracellular] -> H+ [cytosol] + Methionyl-Glycyl-Arginine [cytosol]
   Genes: SLC15A1 or SLC15A2 Closed in the default model.

3041. Transport of MetHisLys, Extracellular (MAR10871)
   H+ [extracellular] + Methionyl-Histidyl-Lysine [extracellular] -> H+ [cytosol] + Methionyl-Histidyl-Lysine [cytosol]
   Genes: SLC15A1 or SLC15A2 Closed in the default model.

3042. Transport of MetMetIle, Extracellular (MAR10872)
   H+ [extracellular] + Methionyl-Methionyl-Isoleucine [extracellular] -> H+ [cytosol] + Methionyl-Methionyl-Isoleucine [cytosol]
   Genes: SLC15A1 or SLC15A2 Closed in the default model.

3043. Transport of MetPheArg, Extracellular (MAR10873)
   H+ [extracellular] + Methionyl-Phenylalanyl-Arginine [extracellular] -> H+ [cytosol] + Methionyl-Phenylalanyl-Arginine [cytosol]
   Genes: SLC15A1 or SLC15A2 Closed in the default model.

3044. Transport of MetTrpPhe, Extracellular (MAR10874)
   H+ [extracellular] + Methionyl-Tryptophanyl-Phenylalanine [extracellular] -> H+ [cytosol] + Methionyl-Tryptophanyl-Phenylalanine [cytosol]
   Genes: SLC15A1 or SLC15A2 Closed in the default model.

3045. Transport of PheAsnMet, Extracellular (MAR10875)
   H+ [extracellular] + Phenylalanyl-Asparaginyl-Methionine [extracellular] -> H+ [cytosol] + Phenylalanyl-Asparaginyl-Methionine [cytosol]
   Genes: SLC15A1 or SLC15A2 Closed in the default model.

3046. Transport of PheAsp, Extracellular (MAR10876)
   H+ [extracellular] + Phenylalanyl-Aspartate [extracellular] -> H+ [cytosol] + Phenylalanyl-Aspartate [cytosol]
   Genes: SLC15A1 or SLC15A2 Closed in the default model.

3047. Transport of PheGlnPhe, Extracellular (MAR10877)
   H+ [extracellular] + Phenylalanyl-Glutaminyl-Phenylalanine [extracellular] -> H+ [cytosol] + Phenylalanyl-Glutaminyl-Phenylalanine [cytosol]
   Genes: SLC15A1 or SLC15A2 Closed in the default model.

3048. Transport of PheLeu, Extracellular (MAR10878)
   H+ [extracellular] + Phenylalanyl-Leucine [extracellular] -> H+ [cytosol] + Phenylalanyl-Leucine [cytosol]
   Genes: SLC15A1 or SLC15A2 Closed in the default model.

3049. Transport of PheLeuAsp, Extracellular (MAR10879)
   H+ [extracellular] + Phenylalanyl-Leucyl-Aspartate [extracellular] -> H+ [cytosol] + Phenylalanyl-Leucyl-Aspartate [cytosol]
   Genes: SLC15A1 or SLC15A2 Closed in the default model.

3050. Transport of PheLeuHis, Extracellular (MAR10880)
   H+ [extracellular] + Phenylalanyl-Leucyl-Histidine [extracellular] -> H+ [cytosol] + Phenylalanyl-Leucyl-Histidine [cytosol]
   Genes: SLC15A1 or SLC15A2 Closed in the default model.

3051. Transport of PheLysAla, Extracellular (MAR10881)
   H+ [extracellular] + Phenylalanyl-Lysyl-Alanine [extracellular] -> H+ [cytosol] + Phenylalanyl-Lysyl-Alanine [cytosol]
   Genes: SLC15A1 or SLC15A2 Closed in the default model.

3052. Transport of PheLysPro, Extracellular (MAR10882)
   H+ [extracellular] + Phenylalanyl-Lysyl-Proline [extracellular] -> H+ [cytosol] + Phenylalanyl-Lysyl-Proline [cytosol]
   Genes: SLC15A1 or SLC15A2 Closed in the default model.

3053. Transport of PhePhe, Extracellular (MAR10883)
   H+ [extracellular] + Phenylalanyl-Phenylalanine [extracellular] -> H+ [cytosol] + Phenylalanyl-Phenylalanine [cytosol]
   Genes: SLC15A1 or SLC15A2 Closed in the default model.

3054. Transport of PhePheAsn, Extracellular (MAR10884)
   H+ [extracellular] + Phenylalanyl-Phenylalaninyl-Asparagine [extracellular] -> H+ [cytosol] + Phenylalanyl-Phenylalaninyl-Asparagine [cytosol]
   Genes: SLC15A1 or SLC15A2 Closed in the default model.

3055. Transport of PhePheThr, Extracellular (MAR10885)
   H+ [extracellular] + Phenylalanyl-Phenylalaninyl-Threonine [extracellular] -> H+ [cytosol] + Phenylalanyl-Phenylalaninyl-Threonine [cytosol]
   Genes: SLC15A1 or SLC15A2 Closed in the default model.

3056. Transport of PheProArg, Extracellular (MAR10886)
   H+ [extracellular] + Phenylalanyl-Prolyl-Arginine [extracellular] -> H+ [cytosol] + Phenylalanyl-Prolyl-Arginine [cytosol]
   Genes: SLC15A1 or SLC15A2 Closed in the default model.

3057. Transport of PheSerTrp, Extracellular (MAR10887)
   H+ [extracellular] + Phenylalanyl-Seryl-Tryptophan [extracellular] -> H+ [cytosol] + Phenylalanyl-Seryl-Tryptophan [cytosol]
   Genes: SLC15A1 or SLC15A2 Closed in the default model.

3058. Transport of PheThrLys, Extracellular (MAR10888)
   H+ [extracellular] + Phenylalanyl-Threonyl-Lysine [extracellular] -> H+ [cytosol] + Phenylalanyl-Threonyl-Lysine [cytosol]
   Genes: SLC15A1 or SLC15A2 Closed in the default model.

3059. Transport of PheTrpLeu, Extracellular (MAR10889)
   H+ [extracellular] + Phenylalanyl-Tryptophanyl-Leucine [extracellular] -> H+ [cytosol] + Phenylalanyl-Tryptophanyl-Leucine [cytosol]
   Genes: SLC15A1 or SLC15A2 Closed in the default model.

3060. Transport of Phetyr, Extracellular (MAR10890)
   H+ [extracellular] + Phenylalanyl-Tyrosine [extracellular] -> H+ [cytosol] + Phenylalanyl-Tyrosine [cytosol]
   Genes: SLC15A1 or SLC15A2 Closed in the default model.

3061. Transport of PhetyrGln, Extracellular (MAR10891)
   H+ [extracellular] + Phenylalanyl-Tyrosinyl-Glutamine [extracellular] -> H+ [cytosol] + Phenylalanyl-Tyrosinyl-Glutamine [cytosol]
   Genes: SLC15A1 or SLC15A2 Closed in the default model.

3062. Transport of PhetyrLys, Extracellular (MAR10892)
   H+ [extracellular] + Phenylalanyl-Tyrosinyl-Lysine [extracellular] -> H+ [cytosol] + Phenylalanyl-Tyrosinyl-Lysine [cytosol]
   Genes: SLC15A1 or SLC15A2 Closed in the default model.

3063. Transport of ProArgAsp, Extracellular (MAR10893)
   H+ [extracellular] + Prolyl-Arginyl-Aspartate [extracellular] -> H+ [cytosol] + Prolyl-Arginyl-Aspartate [cytosol]
   Genes: SLC15A1 or SLC15A2 Closed in the default model.

3064. Transport of ProArgCys, Extracellular (MAR10894)
   H+ [extracellular] + Prolyl-Arginyl-Cysteine [extracellular] -> H+ [cytosol] + Prolyl-Arginyl-Cysteine [cytosol]
   Genes: SLC15A1 or SLC15A2 Closed in the default model.

3065. Transport of ProAsnCys, Extracellular (MAR10895)
   H+ [extracellular] + Prolyl-Asparaginyl-Cysteine [extracellular] -> H+ [cytosol] + Prolyl-Asparaginyl-Cysteine [cytosol]
   Genes: SLC15A1 or SLC15A2 Closed in the default model.

3066. Transport of ProCys, Extracellular (MAR10896)
   H+ [extracellular] + Prolyl-Cysteine [extracellular] -> H+ [cytosol] + Prolyl-Cysteine [cytosol]
   Genes: SLC15A1 or SLC15A2 Closed in the default model.

3067. Transport of ProGlnPro, Extracellular (MAR10897)
   H+ [extracellular] + Prolyl-Glutaminyl-Proline [extracellular] -> H+ [cytosol] + Prolyl-Glutaminyl-Proline [cytosol]
   Genes: SLC15A1 or SLC15A2 Closed in the default model.

3068. Transport of ProGluLys, Extracellular (MAR10898)
   H+ [extracellular] + Prolyl-Glutamatsyl-Lysine [extracellular] -> H+ [cytosol] + Prolyl-Glutamatsyl-Lysine [cytosol]
   Genes: SLC15A1 or SLC15A2 Closed in the default model.

3069. Transport of ProHis, Extracellular (MAR10899)
   H+ [extracellular] + Prolyl-Histidine [extracellular] -> H+ [cytosol] + Prolyl-Histidine [cytosol]
   Genes: SLC15A1 or SLC15A2 Closed in the default model.

3070. Transport of ProHistyr, Extracellular (MAR10900)
   H+ [extracellular] + Prolyl-Histidyl-Tyrosine [extracellular] -> H+ [cytosol] + Prolyl-Histidyl-Tyrosine [cytosol]
   Genes: SLC15A1 or SLC15A2 Closed in the default model.

3071. Transport of ProLeuArg, Extracellular (MAR10901)
   H+ [extracellular] + Prolyl-Leucyl-Arginine [extracellular] -> H+ [cytosol] + Prolyl-Leucyl-Arginine [cytosol]
   Genes: SLC15A1 or SLC15A2 Closed in the default model.

3072. Transport of ProLysPro, Extracellular (MAR10902)
   H+ [extracellular] + Prolyl-Lysyl-Proline [extracellular] -> H+ [cytosol] + Prolyl-Lysyl-Proline [cytosol]
   Genes: SLC15A1 or SLC15A2 Closed in the default model.

3073. Transport of ProPhe, Extracellular (MAR10903)
   H+ [extracellular] + Prolyl-Phenylalanine [extracellular] -> H+ [cytosol] + Prolyl-Phenylalanine [cytosol]
   Genes: SLC15A1 or SLC15A2 Closed in the default model.

3074. Transport of ProProArg, Extracellular (MAR10904)
   H+ [extracellular] + Prolyl-Prolyl-Arginine [extracellular] -> H+ [cytosol] + Prolyl-Prolyl-Arginine [cytosol]
   Genes: SLC15A1 or SLC15A2 Closed in the default model.

3075. Transport of ProProPro, Extracellular (MAR10905)
   H+ [extracellular] + Prolyl-Prolyl-Proline [extracellular] -> H+ [cytosol] + Prolyl-Prolyl-Proline [cytosol]
   Genes: SLC15A1 or SLC15A2 Closed in the default model.

3076. Transport of ProTrpLys, Extracellular (MAR10906)
   H+ [extracellular] + Prolyl-Tryptophanyl-Lysine [extracellular] -> H+ [cytosol] + Prolyl-Tryptophanyl-Lysine [cytosol]
   Genes: SLC15A1 or SLC15A2 Closed in the default model.

3077. Transport of ProTrpThr, Extracellular (MAR10907)
   H+ [extracellular] + Prolyl-Tryptophanyl-Threonine [extracellular] -> H+ [cytosol] + Prolyl-Tryptophanyl-Threonine [cytosol]
   Genes: SLC15A1 or SLC15A2 Closed in the default model.

3078. Transport of ProValGln, Extracellular (MAR10908)
   H+ [extracellular] + Prolyl-Valyl-Glutamine [extracellular] -> H+ [cytosol] + Prolyl-Valyl-Glutamine [cytosol]
   Genes: SLC15A1 or SLC15A2 Closed in the default model.

3079. Transport of SerArgAla, Extracellular (MAR10909)
   H+ [extracellular] + Seryl-Arginyl-Alanine [extracellular] -> H+ [cytosol] + Seryl-Arginyl-Alanine [cytosol]
   Genes: SLC15A1 or SLC15A2 Closed in the default model.

3080. Transport of SerArgTrp, Extracellular (MAR10910)
   H+ [extracellular] + Seryl-Arginyl-Tryptophan [extracellular] -> H+ [cytosol] + Seryl-Arginyl-Tryptophan [cytosol]
   Genes: SLC15A1 or SLC15A2 Closed in the default model.

3081. Transport of SerCysArg, Extracellular (MAR10911)
   H+ [extracellular] + Seryl-Cysteinyl-Arginine [extracellular] -> H+ [cytosol] + Seryl-Cysteinyl-Arginine [cytosol]
   Genes: SLC15A1 or SLC15A2 Closed in the default model.

3082. Transport of SerGlyGlu, Extracellular (MAR10912)
   H+ [extracellular] + Seryl-Glycyl-Glutamate [extracellular] -> H+ [cytosol] + Seryl-Glycyl-Glutamate [cytosol]
   Genes: SLC15A1 or SLC15A2 Closed in the default model.

3083. Transport of SerLysHis, Extracellular (MAR10913)
   H+ [extracellular] + Seryl-Lysyl-Histidine [extracellular] -> H+ [cytosol] + Seryl-Lysyl-Histidine [cytosol]
   Genes: SLC15A1 or SLC15A2 Closed in the default model.

3084. Transport of SerPheLys, Extracellular (MAR10914)
   H+ [extracellular] + Seryl-Phenylalanyl-Lysine [extracellular] -> H+ [cytosol] + Seryl-Phenylalanyl-Lysine [cytosol]
   Genes: SLC15A1 or SLC15A2 Closed in the default model.

3085. Transport of SerTrpHis, Extracellular (MAR10915)
   H+ [extracellular] + Seryl-Tryptophanyl-Histidine [extracellular] -> H+ [cytosol] + Seryl-Tryptophanyl-Histidine [cytosol]
   Genes: SLC15A1 or SLC15A2 Closed in the default model.

3086. Transport of ThrArgtyr, Extracellular (MAR10916)
   H+ [extracellular] + Threonyl-Arginyl-Tyrosine [extracellular] -> H+ [cytosol] + Threonyl-Arginyl-Tyrosine [cytosol]
   Genes: SLC15A1 or SLC15A2 Closed in the default model.

3087. Transport of ThrAsntyr, Extracellular (MAR10917)
   H+ [extracellular] + Threonyl-Asparaginyl-Tyrosine [extracellular] -> H+ [cytosol] + Threonyl-Asparaginyl-Tyrosine [cytosol]
   Genes: SLC15A1 or SLC15A2 Closed in the default model.

3088. Transport of ThrGlnGlu, Extracellular (MAR10918)
   H+ [extracellular] + Threonyl-Glutaminyl-Glutamate [extracellular] -> H+ [cytosol] + Threonyl-Glutaminyl-Glutamate [cytosol]
   Genes: SLC15A1 or SLC15A2 Closed in the default model.

3089. Transport of ThrGlntyr, Extracellular (MAR10919)
   H+ [extracellular] + Threonyl-Glutaminyl-Tyrosine [extracellular] -> H+ [cytosol] + Threonyl-Glutaminyl-Tyrosine [cytosol]
   Genes: SLC15A1 or SLC15A2 Closed in the default model.

3090. Transport of ThrHisHis, Extracellular (MAR10920)
   H+ [extracellular] + Threonyl-Histidinyl-Histidine [extracellular] -> H+ [cytosol] + Threonyl-Histidinyl-Histidine [cytosol]
   Genes: SLC15A1 or SLC15A2 Closed in the default model.

3091. Transport of ThrIleArg, Extracellular (MAR10921)
   H+ [extracellular] + Threonyl-Isoleucyl-Arginine [extracellular] -> H+ [cytosol] + Threonyl-Isoleucyl-Arginine [cytosol]
   Genes: SLC15A1 or SLC15A2 Closed in the default model.

3092. Transport of ThrMetArg, Extracellular (MAR10922)
   H+ [extracellular] + Threonyl-Methionyl-Arginine [extracellular] -> H+ [cytosol] + Threonyl-Methionyl-Arginine [cytosol]
   Genes: SLC15A1 or SLC15A2 Closed in the default model.

3093. Transport of ThrPheArg, Extracellular (MAR10923)
   H+ [extracellular] + Threonyl-Phenylalanyl-Arginine [extracellular] -> H+ [cytosol] + Threonyl-Phenylalanyl-Arginine [cytosol]
   Genes: SLC15A1 or SLC15A2 Closed in the default model.

3094. Transport of ThrSerArg, Extracellular (MAR10924)
   H+ [extracellular] + Threonyl-Seryl-Arginine [extracellular] -> H+ [cytosol] + Threonyl-Seryl-Arginine [cytosol]
   Genes: SLC15A1 or SLC15A2 Closed in the default model.

3095. Transport of ThrThrArg, Extracellular (MAR10925)
   H+ [extracellular] + Threonyl-Threonyl-Arginine [extracellular] -> H+ [cytosol] + Threonyl-Threonyl-Arginine [cytosol]
   Genes: SLC15A1 or SLC15A2 Closed in the default model.

3096. Transport of ThrtyrMet, Extracellular (MAR10926)
   H+ [extracellular] + Threonyl-Tyrosyl-Methionine [extracellular] -> H+ [cytosol] + Threonyl-Tyrosyl-Methionine [cytosol]
   Genes: SLC15A1 or SLC15A2 Closed in the default model.

3097. Transport of TrpAlaPro, Extracellular (MAR10927)
   H+ [extracellular] + Tryptophanyl-Alanyl-Proline [extracellular] -> H+ [cytosol] + Tryptophanyl-Alanyl-Proline [cytosol]
   Genes: SLC15A1 or SLC15A2 Closed in the default model.

3098. Transport of TrpArgAla, Extracellular (MAR10928)
   H+ [extracellular] + Tryptophanyl-Arginyl-Alanine [extracellular] -> H+ [cytosol] + Tryptophanyl-Arginyl-Alanine [cytosol]
   Genes: SLC15A1 or SLC15A2 Closed in the default model.

3099. Transport of TrpAspAsp, Extracellular (MAR10929)
   H+ [extracellular] + Tryptophanyl-Aspartyl-Aspartate [extracellular] -> H+ [cytosol] + Tryptophanyl-Aspartyl-Aspartate [cytosol]
   Genes: SLC15A1 or SLC15A2 Closed in the default model.

3100. Transport of TrpGlnGln, Extracellular (MAR10930)
   H+ [extracellular] + Tryptophanyl-Glutaminyl-Glutamine [extracellular] -> H+ [cytosol] + Tryptophanyl-Glutaminyl-Glutamine [cytosol]
   Genes: SLC15A1 or SLC15A2 Closed in the default model.

3101. Transport of TrpGluGly, Extracellular (MAR10931)
   H+ [extracellular] + Tryptophanyl-Glutamyl-Glycine [extracellular] -> H+ [cytosol] + Tryptophanyl-Glutamyl-Glycine [cytosol]
   Genes: SLC15A1 or SLC15A2 Closed in the default model.

3102. Transport of TrpGluLeu, Extracellular (MAR10932)
   H+ [extracellular] + Tryptophanyl-Glutamyl-Leucine [extracellular] -> H+ [cytosol] + Tryptophanyl-Glutamyl-Leucine [cytosol]
   Genes: SLC15A1 or SLC15A2 Closed in the default model.

3103. Transport of TrpGluPro, Extracellular (MAR10933)
   H+ [extracellular] + Tryptophanyl-Glutamyl-Proline [extracellular] -> H+ [cytosol] + Tryptophanyl-Glutamyl-Proline [cytosol]
   Genes: SLC15A1 or SLC15A2 Closed in the default model.

3104. Transport of TrpGlutyr, Extracellular (MAR10934)
   H+ [extracellular] + Tryptophanyl-Glutamyl-Tyrosine [extracellular] -> H+ [cytosol] + Tryptophanyl-Glutamyl-Tyrosine [cytosol]
   Genes: SLC15A1 or SLC15A2 Closed in the default model.

3105. Transport of TrpGlyLeu, Extracellular (MAR10935)
   H+ [extracellular] + Tryptophanyl-Glycyl-Leucine [extracellular] -> H+ [cytosol] + Tryptophanyl-Glycyl-Leucine [cytosol]
   Genes: SLC15A1 or SLC15A2 Closed in the default model.

3106. Transport of TrpGlyPhe, Extracellular (MAR10936)
   H+ [extracellular] + Tryptophanyl-Glycyl-Phenylalanine [extracellular] -> H+ [cytosol] + Tryptophanyl-Glycyl-Phenylalanine [cytosol]
   Genes: SLC15A1 or SLC15A2 Closed in the default model.

3107. Transport of TrpGlyVal, Extracellular (MAR10937)
   H+ [extracellular] + Tryptophanyl-Glycyl-Valine [extracellular] -> H+ [cytosol] + Tryptophanyl-Glycyl-Valine [cytosol]
   Genes: SLC15A1 or SLC15A2 Closed in the default model.

3108. Transport of TrpHisMet, Extracellular (MAR10938)
   H+ [extracellular] + Tryptophanyl-Histidyl-Methionine [extracellular] -> H+ [cytosol] + Tryptophanyl-Histidyl-Methionine [cytosol]
   Genes: SLC15A1 or SLC15A2 Closed in the default model.

3109. Transport of TrpIleLys, Extracellular (MAR10939)
   H+ [extracellular] + Tryptophanyl-Isoleucyl-Lysine [extracellular] -> H+ [cytosol] + Tryptophanyl-Isoleucyl-Lysine [cytosol]
   Genes: SLC15A1 or SLC15A2 Closed in the default model.

3110. Transport of TrpIleTrp, Extracellular (MAR10940)
   H+ [extracellular] + Tryptophanyl-Isoleucyl-Tryptophan [extracellular] -> H+ [cytosol] + Tryptophanyl-Isoleucyl-Tryptophan [cytosol]
   Genes: SLC15A1 or SLC15A2 Closed in the default model.

3111. Transport of TrpLeuVal, Extracellular (MAR10941)
   H+ [extracellular] + Tryptophanyl-Leucyl-Valine [extracellular] -> H+ [cytosol] + Tryptophanyl-Leucyl-Valine [cytosol]
   Genes: SLC15A1 or SLC15A2 Closed in the default model.

3112. Transport of TrpLys, Extracellular (MAR10942)
   H+ [extracellular] + Tryptophanyl-Lysine [extracellular] -> H+ [cytosol] + Tryptophanyl-Lysine [cytosol]
   Genes: SLC15A1 or SLC15A2 Closed in the default model.

3113. Transport of TrpMetArg, Extracellular (MAR10943)
   H+ [extracellular] + Tryptophanyl-Methionyl-Arginine [extracellular] -> H+ [cytosol] + Tryptophanyl-Methionyl-Arginine [cytosol]
   Genes: SLC15A1 or SLC15A2 Closed in the default model.

3114. Transport of TrpMetVal, Extracellular (MAR10944)
   H+ [extracellular] + Tryptophanyl-Methionyl-Valine [extracellular] -> H+ [cytosol] + Tryptophanyl-Methionyl-Valine [cytosol]
   Genes: SLC15A1 or SLC15A2 Closed in the default model.

3115. Transport of TrpPhe, Extracellular (MAR10945)
   H+ [extracellular] + Tryptophanyl-Phenylalanine [extracellular] -> H+ [cytosol] + Tryptophanyl-Phenylalanine [cytosol]
   Genes: SLC15A1 or SLC15A2 Closed in the default model.

3116. Transport of TrpProGly, Extracellular (MAR10946)
   H+ [extracellular] + Tryptophanyl-Prolyl-Glycine [extracellular] -> H+ [cytosol] + Tryptophanyl-Prolyl-Glycine [cytosol]
   Genes: SLC15A1 or SLC15A2 Closed in the default model.

3117. Transport of TrpProLeu, Extracellular (MAR10947)
   H+ [extracellular] + Tryptophanyl-Prolyl-Leucine [extracellular] -> H+ [cytosol] + Tryptophanyl-Prolyl-Leucine [cytosol]
   Genes: SLC15A1 or SLC15A2 Closed in the default model.

3118. Transport of TrpProVal, Extracellular (MAR10948)
   H+ [extracellular] + Tryptophanyl-Prolyl-Valine [extracellular] -> H+ [cytosol] + Tryptophanyl-Prolyl-Valine [cytosol]
   Genes: SLC15A1 or SLC15A2 Closed in the default model.

3119. Transport of TrpSertyr, Extracellular (MAR10949)
   H+ [extracellular] + Tryptophanyl-Seryl-Tyrosine [extracellular] -> H+ [cytosol] + Tryptophanyl-Seryl-Tyrosine [cytosol]
   Genes: SLC15A1 or SLC15A2 Closed in the default model.

3120. Transport of TrpThrGlu, Extracellular (MAR10950)
   H+ [extracellular] + Tryptophanyl-Threonyl-Glutamate [extracellular] -> H+ [cytosol] + Tryptophanyl-Threonyl-Glutamate [cytosol]
   Genes: SLC15A1 or SLC15A2 Closed in the default model.

3121. Transport of TrpThrIle, Extracellular (MAR10951)
   H+ [extracellular] + Tryptophanyl-Threonyl-Isoleucine [extracellular] -> H+ [cytosol] + Tryptophanyl-Threonyl-Isoleucine [cytosol]
   Genes: SLC15A1 or SLC15A2 Closed in the default model.

3122. Transport of TrpThrtyr, Extracellular (MAR10952)
   H+ [extracellular] + Tryptophanyl-Threonyl-Tyrosine [extracellular] -> H+ [cytosol] + Tryptophanyl-Threonyl-Tyrosine [cytosol]
   Genes: SLC15A1 or SLC15A2 Closed in the default model.

3123. Transport of TrptyrGln, Extracellular (MAR10953)
   H+ [extracellular] + Tryptophanyl-Tyrosyl-Glutamine [extracellular] -> H+ [cytosol] + Tryptophanyl-Tyrosyl-Glutamine [cytosol]
   Genes: SLC15A1 or SLC15A2 Closed in the default model.

3124. Transport of Trptyrtyr, Extracellular (MAR10954)
   H+ [extracellular] + Tryptophanyl-Tyrosyl-Tyrosine [extracellular] -> H+ [cytosol] + Tryptophanyl-Tyrosyl-Tyrosine [cytosol]
   Genes: SLC15A1 or SLC15A2 Closed in the default model.

3125. Transport of TrpValAsp, Extracellular (MAR10955)
   H+ [extracellular] + Tryptophanyl-Valyl-Aspartate [extracellular] -> H+ [cytosol] + Tryptophanyl-Valyl-Aspartate [cytosol]
   Genes: SLC15A1 or SLC15A2 Closed in the default model.

3126. Transport of TyrAla, Extracellular (MAR10956)
   H+ [extracellular] + Tyrosyl-Alanine [extracellular] -> H+ [cytosol] + Tyrosyl-Alanine [cytosol]
   Genes: SLC15A1 or SLC15A2 Closed in the default model.

3127. Transport of TyrAlaPhe, Extracellular (MAR10957)
   H+ [extracellular] + Tyrosyl-Alaninyl-Phenylalanine [extracellular] -> H+ [cytosol] + Tyrosyl-Alaninyl-Phenylalanine [cytosol]
   Genes: SLC15A1 or SLC15A2 Closed in the default model.

3128. Transport of TyrArgGlu, Extracellular (MAR10958)
   H+ [extracellular] + Tyrosyl-Arginyl-Glutamate [extracellular] -> H+ [cytosol] + Tyrosyl-Arginyl-Glutamate [cytosol]
   Genes: SLC15A1 or SLC15A2 Closed in the default model.

3129. Transport of TyrArgSer, Extracellular (MAR10959)
   H+ [extracellular] + Tyrosyl-Arginyl-Serine [extracellular] -> H+ [cytosol] + Tyrosyl-Arginyl-Serine [cytosol]
   Genes: SLC15A1 or SLC15A2 Closed in the default model.

3130. Transport of TyrAspArg, Extracellular (MAR10960)
   H+ [extracellular] + Tyrosyl-Aspartyl-Arginine [extracellular] -> H+ [cytosol] + Tyrosyl-Aspartyl-Arginine [cytosol]
   Genes: SLC15A1 or SLC15A2 Closed in the default model.

3131. Transport of TyrCysGly, Extracellular (MAR10961)
   H+ [extracellular] + Tyrosyl-Cysteinyl-Glycine [extracellular] -> H+ [cytosol] + Tyrosyl-Cysteinyl-Glycine [cytosol]
   Genes: SLC15A1 or SLC15A2 Closed in the default model.

3132. Transport of TyrCysThr, Extracellular (MAR10962)
   H+ [extracellular] + Tyrosyl-Cysteinyl-Threonine [extracellular] -> H+ [cytosol] + Tyrosyl-Cysteinyl-Threonine [cytosol]
   Genes: SLC15A1 or SLC15A2 Closed in the default model.

3133. Transport of TyrGlu, Extracellular (MAR10963)
   H+ [extracellular] + Tyrosyl-Glutamate [extracellular] -> H+ [cytosol] + Tyrosyl-Glutamate [cytosol]
   Genes: SLC15A1 or SLC15A2 Closed in the default model.

3134. Transport of TyrLeuArg, Extracellular (MAR10964)
   H+ [extracellular] + Tyrosyl-Leucyl-Arginine [extracellular] -> H+ [cytosol] + Tyrosyl-Leucyl-Arginine [cytosol]
   Genes: SLC15A1 or SLC15A2 Closed in the default model.

3135. Transport of TyrPhetyr, Extracellular (MAR10965)
   H+ [extracellular] + Tyrosyl-Phenylalanyl-Tyrosine [extracellular] -> H+ [cytosol] + Tyrosyl-Phenylalanyl-Tyrosine [cytosol]
   Genes: SLC15A1 or SLC15A2 Closed in the default model.

3136. Transport of TyrThr, Extracellular (MAR10966)
   H+ [extracellular] + Tyrosyl-Threonine [extracellular] -> H+ [cytosol] + Tyrosyl-Threonine [cytosol]
   Genes: SLC15A1 or SLC15A2 Closed in the default model.

3137. Transport of TyrTrpPhe, Extracellular (MAR10967)
   H+ [extracellular] + Tyrosyl-Tryptophanyl-Phenylalanine [extracellular] -> H+ [cytosol] + Tyrosyl-Tryptophanyl-Phenylalanine [cytosol]
   Genes: SLC15A1 or SLC15A2 Closed in the default model.

3138. Transport of Tyrtyr, Extracellular (MAR10968)
   H+ [extracellular] + Tyrosyl-Tyrosine [extracellular] -> H+ [cytosol] + Tyrosyl-Tyrosine [cytosol]
   Genes: SLC15A1 or SLC15A2 Closed in the default model.

3139. Transport of TyrValMet, Extracellular (MAR10969)
   H+ [extracellular] + Tyrosyl-Valyl-Methionine [extracellular] -> H+ [cytosol] + Tyrosyl-Valyl-Methionine [cytosol]
   Genes: SLC15A1 or SLC15A2 Closed in the default model.

3140. Transport of ValArgGly, Extracellular (MAR10970)
   H+ [extracellular] + Valyl-Arginyl-Glycine [extracellular] -> H+ [cytosol] + Valyl-Arginyl-Glycine [cytosol]
   Genes: SLC15A1 or SLC15A2 Closed in the default model.

3141. Transport of ValHisAsn, Extracellular (MAR10971)
   H+ [extracellular] + Valyl-Histidyl-Asparagine [extracellular] -> H+ [cytosol] + Valyl-Histidyl-Asparagine [cytosol]
   Genes: SLC15A1 or SLC15A2 Closed in the default model.

3142. Transport of ValLeuPhe, Extracellular (MAR10972)
   H+ [extracellular] + Valyl-Leucyl-Phenylalanine [extracellular] -> H+ [cytosol] + Valyl-Leucyl-Phenylalanine [cytosol]
   Genes: SLC15A1 or SLC15A2 Closed in the default model.

3143. Transport of ValLystyr, Extracellular (MAR10973)
   H+ [extracellular] + Valyl-Lysyl-Tyrosine [extracellular] -> H+ [cytosol] + Valyl-Lysyl-Tyrosine [cytosol]
   Genes: SLC15A1 or SLC15A2 Closed in the default model.

3144. Transport of ValPheArg, Extracellular (MAR10974)
   H+ [extracellular] + Valyl-Phenylalanyl-Arginine [extracellular] -> H+ [cytosol] + Valyl-Phenylalanyl-Arginine [cytosol]
   Genes: SLC15A1 or SLC15A2 Closed in the default model.

3145. Transport of ValProTrp, Extracellular (MAR10975)
   H+ [extracellular] + Valyl-Prolyl-Tryptophan [extracellular] -> H+ [cytosol] + Valyl-Prolyl-Tryptophan [cytosol]
   Genes: SLC15A1 or SLC15A2 Closed in the default model.

3146. Transport of ValSerArg, Extracellular (MAR10976)
   H+ [extracellular] + Valyl-Seryl-Arginine [extracellular] -> H+ [cytosol] + Valyl-Seryl-Arginine [cytosol]
   Genes: SLC15A1 or SLC15A2 Closed in the default model.

3147. Transport of ValTrpPhe, Extracellular (MAR10977)
   H+ [extracellular] + Valyl-Tryptophanyl-Phenylalanine [extracellular] -> H+ [cytosol] + Valyl-Tryptophanyl-Phenylalanine [cytosol]
   Genes: SLC15A1 or SLC15A2 Closed in the default model.

3148. Transport of ValTrpVal, Extracellular (MAR10978)
   H+ [extracellular] + Valyl-Tryptophanyl-Valine [extracellular] -> H+ [cytosol] + Valyl-Tryptophanyl-Valine [cytosol]
   Genes: SLC15A1 or SLC15A2 Closed in the default model.

3149. Transport of ValVal, Extracellular (MAR10979)
   H+ [extracellular] + Valyl-Valine [extracellular] -> H+ [cytosol] + Valyl-Valine [cytosol]
   Genes: SLC15A1 or SLC15A2 Closed in the default model.

3150. Transport of TrpGlyAsp, Extracellular (MAR10980)
   H+ [extracellular] + Tryptophanyl-Glycyl-Aspartate [extracellular] -> H+ [cytosol] + Tryptophanyl-Glycyl-Aspartate [cytosol]
   Genes: SLC15A1 or SLC15A2 Closed in the default model.

3151. Transport of 1-Gamma-Linolenoyl-Cholesterol, Cholesterol-Ester (18:3, Delta 6, 9, 12) (MAR11227)
   1-Gamma-Linolenoyl-Cholesterol, Cholesterol-Ester (18:3, Delta 6, 9, 12) [extracellular] -> 1-Gamma-Linolenoyl-Cholesterol, Cholesterol-Ester (18:3, Delta 6, 9, 12) [cytosol] Closed in the default model.

3152. Intracellular Transport of 1-Gamma-Linolenoyl-Cholesterol, Cholesterol-Ester (18:3, Delta 6, 9, 12) (MAR11282)
   1-Gamma-Linolenoyl-Cholesterol, Cholesterol-Ester (18:3, Delta 6, 9, 12) [cytosol] -> 1-Gamma-Linolenoyl-Cholesterol, Cholesterol-Ester (18:3, Delta 6, 9, 12) [lysosome] Closed in the default model.

3153. Transport of 1-Gamma-Linolenoyl-Cholesterol, Cholesterol-Ester (18:2, Delta 9, 12) (MAR11228)
   1-Linoleoyl-Cholesterol, Cholesterol-Ester (18:2, Delta 9, 12) [extracellular] -> 1-Linoleoyl-Cholesterol, Cholesterol-Ester (18:2, Delta 9, 12) [cytosol] Closed in the default model.

3154. Intracellular Transport of 1-Linoleoyl-Cholesterol, Cholesterol-Ester (18:2, Delta 9, 12) (MAR11283)
   1-Linoleoyl-Cholesterol, Cholesterol-Ester (18:2, Delta 9, 12) [cytosol] -> 1-Linoleoyl-Cholesterol, Cholesterol-Ester (18:2, Delta 9, 12) [lysosome] Closed in the default model.

3155. Transport of 1-Vaccenoyl-Cholesterol, Cholesterol-Ester (18:1, Delta 11) (MAR11229)
   1-Vaccenoyl-Cholesterol, Cholesterol-Ester (18:1, Delta 11) [extracellular] -> 1-Vaccenoyl-Cholesterol, Cholesterol-Ester (18:1, Delta 11) [cytosol] Closed in the default model.

3156. Intracellular Transport of 1-Vaccenoyl-Cholesterol, Cholesterol-Ester (18:1, Delta 11) (MAR11284)
   1-Vaccenoyl-Cholesterol, Cholesterol-Ester (18:1, Delta 11) [cytosol] -> 1-Vaccenoyl-Cholesterol, Cholesterol-Ester (18:1, Delta 11) [lysosome] Closed in the default model.

3157. Transport of 1-Timnodnoyl-Cholesterol, Cholesterol-Ester (20:5, Delta 5, 8, 11, 14, 17) (MAR11230)
   1-Timnodnoyl-Cholesterol, Cholesterol-Ester (20:5, Delta 5,8,11,14,17) [extracellular] -> 1-Timnodnoyl-Cholesterol, Cholesterol-Ester (20:5, Delta 5,8,11,14,17) [cytosol] Closed in the default model.

3158. Intracellular Transport of 1-Timnodnoyl-Cholesterol, Cholesterol-Ester (20:5, Delta 5, 8, 11, 14, 17) (MAR11285)
   1-Timnodnoyl-Cholesterol, Cholesterol-Ester (20:5, Delta 5,8,11,14,17) [cytosol] -> 1-Timnodnoyl-Cholesterol, Cholesterol-Ester (20:5, Delta 5,8,11,14,17) [lysosome] Closed in the default model.

3159. Transport of Cholesteryl Arachidonate, Cholesterol-Ester (20:4, Delta 5, 8, 11, 14) (MAR11231)
   Cholesteryl Arachidonate, Cholesterol-Ester (20:4, Delta 5,8,11,14) [extracellular] -> Cholesteryl Arachidonate, Cholesterol-Ester (20:4, Delta 5,8,11,14) [cytosol] Closed in the default model.

3160. Intracellular Transport of Cholesteryl Arachidonate, Cholesterol-Ester (20:4, Delta 5, 8, 11, 14) (MAR11286)
   Cholesteryl Arachidonate, Cholesterol-Ester (20:4, Delta 5,8,11,14) [cytosol] -> Cholesteryl Arachidonate, Cholesterol-Ester (20:4, Delta 5,8,11,14) [lysosome] Closed in the default model.

3161. Transport of Cholesteryl Docosahexanoate, Cholesterol-Ester (22:6, Delta 4, 7, 10, 13, 16, 19) (MAR11232)
   Cholesteryl Docosahexanoate, Cholesterol-Ester (22:6, Delta 4,7,10,13,16,19) [extracellular] -> Cholesteryl Docosahexanoate, Cholesterol-Ester (22:6, Delta 4,7,10,13,16,19) [cytosol] Closed in the default model.

3162. Intracellular Transport of Cholesteryl Docosahexanoate, Cholesterol-Ester (22:6, Delta 4, 7, 10, 13, 16, 19) (MAR11287)
   Cholesteryl Docosahexanoate, Cholesterol-Ester (22:6, Delta 4,7,10,13,16,19) [cytosol] -> Cholesteryl Docosahexanoate, Cholesterol-Ester (22:6, Delta 4,7,10,13,16,19) [lysosome] Closed in the default model.

3163. Transport of 3-Hydroxy Butyryl Carnitine (MAR11237)
   3-Hydroxy Butyryl Carnitine [extracellular] <-> 3-Hydroxy Butyryl Carnitine [cytosol]

3164. Transport of 3-Hydroxydodecanoylcarnitine (MAR11238)
   3-Hydroxydodecanoylcarnitine [extracellular] <-> 3-Hydroxydodecanoylcarnitine [cytosol]

3165. Transport of 3-Hydroxydecanoylcarnitine (MAR11239)
   3-Hydroxydecanoylcarnitine [extracellular] <-> 3-Hydroxydecanoylcarnitine [cytosol]

3166. Transport of 3-Hydroxyhexadecenoylcarnitine (MAR11240)
   3-Hydroxyhexadecenoylcarnitine [extracellular] <-> 3-Hydroxyhexadecenoylcarnitine [cytosol]

3167. Transport of 3-Hydroxyhexadecanoylcarnitine (MAR11241)
   3-Hydroxyhexadecanoylcarnitine [extracellular] <-> 3-Hydroxyhexadecanoylcarnitine [cytosol]

3168. Transport of 3-Hydroxy-Isovaleryl Carnitine (MAR11242)
   3-Hydroxy-Isovaleryl Carnitine [extracellular] <-> 3-Hydroxy-Isovaleryl Carnitine [cytosol]

3169. Transport of 3-Hydroxyoctadecadienoylcarnitine (MAR11243)
   3-Hydroxyoctadecadienoylcarnitine [extracellular] <-> 3-Hydroxyoctadecadienoylcarnitine [cytosol]

3170. Transport of 3-Hydroxyoctadecanoyl Carnitine (MAR11244)
   3-Hydroxyoctadecanoyl Carnitine [extracellular] <-> 3-Hydroxyoctadecanoyl Carnitine [cytosol]

3171. Transport of 3-Hydroxy-Octadecenoyl Carnitine (MAR11245)
   3-Hydroxy-Octadecenoyl Carnitine [extracellular] -> 3-Hydroxy-Octadecenoyl Carnitine [cytosol] Closed in the default model.

3172. Transport of 3-Hydroxy-Tetradecanoyl Carnitine (MAR11246)
   3-Hydroxy-Tetradecanoyl Carnitine [extracellular] <-> 3-Hydroxy-Tetradecanoyl Carnitine [cytosol]

3173. Transport of 3-Hydroxy Tetradecenoyl-7-Carnitine (MAR11247)
   3-Hydroxy Tetradecenoyl-7-Carnitine [extracellular] <-> 3-Hydroxy Tetradecenoyl-7-Carnitine [cytosol]

3174. Transport of 3-Hydroxy Trans7, 10-Hexadecadienoyl Carnitine (MAR11248)
   3-Hydroxy Trans7,10-Hexadecadienoyl Carnitine [extracellular] <-> 3-Hydroxy Trans7,10-Hexadecadienoyl Carnitine [cytosol]

3175. Transport of 3-Hydroxy Trans5, 8Tetradecadienoyl Carnitine (MAR11249)
   3-Hydroxy Trans5,8Tetradecadienoyl Carnitine [extracellular] <-> 3-Hydroxy Trans5,8Tetradecadienoyl Carnitine [cytosol]

3176. Transport of Decenoyl Carnitine (MAR11251)
   Decenoyl Carnitine [extracellular] -> Decenoyl Carnitine [cytosol] Closed in the default model.

3177. Transport of Decanoyl Carnitine (MAR11252)
   Decanoyl Carnitine [extracellular] <-> Decanoyl Carnitine [cytosol]

3178. Transport of Sebacoyl Carnitine (MAR11253)
   Sebacoyl Carnitine [extracellular] -> Sebacoyl Carnitine [cytosol] Closed in the default model.

3179. Transport of Dodecanedioyl Carnitine (MAR11254)
   Dodecanedioyl Carnitine [extracellular] <-> Dodecanedioyl Carnitine [cytosol]

3180. Transport of Hexadecanedioic Acid Mono-L-Carnitine Ester (MAR11255)
   Hexadecanedioic Acid Mono-L-Carnitine Ester [extracellular] <-> Hexadecanedioic Acid Mono-L-Carnitine Ester [cytosol]

3181. Transport of Malonyl Carnitine (MAR11256)
   Malonyl Carnitine [extracellular] <-> Malonyl Carnitine [cytosol]

3182. Transport of Succinyl Carnitine (MAR11258)
   Succinyl Carnitine [extracellular] <-> Succinyl Carnitine [cytosol]

3183. Transport of Tiglyl Carnitine (MAR11259)
   Tiglyl Carnitine [extracellular] <-> Tiglyl Carnitine [cytosol]

3184. Transport of Glutaryl Carnitine (MAR11260)
   Glutaryl Carnitine [extracellular] <-> Glutaryl Carnitine [cytosol]

3185. Transport of Adipoyl Carnitine (MAR11262)
   Adipoyl Carnitine [extracellular] <-> Adipoyl Carnitine [cytosol]

3186. Transport of Octenoyl Carnitine (MAR11263)
   Octenoyl Carnitine [extracellular] -> Octenoyl Carnitine [cytosol] Closed in the default model.

3187. Transport of Octanoyl Carnitine (MAR11264)
   L-octanoylcarnitine [extracellular] <-> L-octanoylcarnitine [cytosol]

3188. Transport of Suberyl Carnitine (MAR11265)
   Suberyl Carnitine [extracellular] <-> Suberyl Carnitine [cytosol]

3189. Transport of Lauroyl Carnitine (MAR11266)
   Lauroyl Carnitine [extracellular] <-> Lauroyl Carnitine [cytosol]

3190. Transport of Dodecenoyl Carnitine (MAR11267)
   Dodecenoyl Carnitine [extracellular] -> Dodecenoyl Carnitine [cytosol] Closed in the default model.

3191. Transport of Decadienoyl Carnitine (MAR11268)
   Decadienoyl Carnitine [extracellular] -> Decadienoyl Carnitine [cytosol] Closed in the default model.

3192. Transport of Isovaleryl Carnitine (MAR11271)
   Isovaleryl Carnitine [extracellular] <-> Isovaleryl Carnitine [cytosol]

3193. Transport of Tetradecadienoyl Carnitine (MAR11278)
   Tetradecadienoyl Carnitine [extracellular] <-> Tetradecadienoyl Carnitine [cytosol]

3194. Transport of Tetradecenoyl Carnitine (MAR11279)
   Tetradecenoyl Carnitine [extracellular] -> Tetradecenoyl Carnitine [cytosol] Closed in the default model.

3195. Intracellular Transport for Benzoyl-Glycine (MAR11288)
   hippurate [mitochondria] -> hippurate [cytosol] Closed in the default model.

3196. Transport of Hippurate (Benzoylglycine), Extracellular (MAR09930)
   hippurate [cytosol] <-> hippurate [extracellular]

3197. Transport of Phenylacetylglycine, Mitochondrial (MAR11289)
   phenylacetylglycine [mitochondria] -> phenylacetylglycine [cytosol] Closed in the default model.

3198. Transport of phenylacetylglycine (MAR08798)
   phenylacetylglycine [cytosol] -> phenylacetylglycine [extracellular]
   Evidence: PMID 19072164 Closed in the default model.

3199. Transport of Hexanoate (N-C6:0), Mitochondrial (MAR11290)
   Hexanoate (N-C6:0) [mitochondria] -> Hexanoate (N-C6:0) [cytosol] Closed in the default model.

3200. Transport of Hexanoate (N-C6:0), Extracellular (MAR11292)
   Hexanoate (N-C6:0) [cytosol] -> Hexanoate (N-C6:0) [extracellular] Closed in the default model.

3201. Transport of Hexanoate (N-C6:0), Peroxisome (MAR11291)
   Hexanoate (N-C6:0) [peroxisome] -> Hexanoate (N-C6:0) [cytosol] Closed in the default model.

3202. Intracellular Transport of Pacald (MAR11296)
   phenylacetaldehyde [cytosol] -> phenylacetaldehyde [mitochondria] Closed in the default model.

3203. Transport of Homocystine (MAR11300)
   L-Homocystine [cytosol] <-> L-Homocystine [extracellular]

3204. 3-Methoxytyramine Secretion via Secretory Vesicle (ATP Driven) (MAR11306)
   3 3-methoxytyramine [cytosol] + 2 ATP [cytosol] + 2 H2O [cytosol] -> 2 ADP [cytosol] + 2 H+ [cytosol] + 2 Pi [cytosol] + 3 3-methoxytyramine [extracellular]
   Evidence: PMID 21749716 Closed in the default model.

3205. Homocysteine Transport, Extracellular (MAR11313)
   homocysteine [extracellular] <-> homocysteine [cytosol]
   Evidence: PMID 21749716

3206. Proton Diffusion (MAR11318)
   H+ [extracellular] -> H+ [cytosol]
   Evidence: PMID 21749716 Closed in the default model.

3207. Thiamine Monophosphate Transport (Passive - Red Blood Cell) (MAR11319)
   thiamin-P [extracellular] -> thiamin-P [cytosol]
   Evidence: PMID 21749716 Closed in the default model.

3208. Core4 (Mucin O-Glycan) Export (MAR11324)
   core 4 [Golgi apparatus] -> core 4 [extracellular]
   Evidence: PMID 25901891 Closed in the default model.